794851.3 (emmamglass/PATHGENN): Reactions with no subsystem
Organism: Helicobacter pylori Sat464
76 reactions and 60 genes.
Identifiers like hpt:HPSAT_00960 are KEGG genes, often of other species, which seem to stand in for this genome's matching genes.

1. 1.3.1.10-RXN, EC 1.3.1.104, 1.3.1.39
   Acyl-[acyl-carrier protein] + NADP <=> trans-2,3-Dehydroacyl-[acyl-carrier protein] + NADPH + H+  (cytosol)
   Genes: hpt:HPSAT_00960

2. O3-Acetyl-L-serine acetate-lyase (adding hydrogen sulfide), EC 2.5.1.47, 2.5.1.49
   H2S2O3 + O-Acetyl-L-serine + trdrd <=> Acetate + Sulfite + L-Cysteine + trdox + H+  (cytosol)
   Genes: hpt:HPSAT_00505

3. acetate:[acyl-carrier-protein] ligase (AMP-forming), EC 6.2.1.35
   ATP + Acetate + ACP => PPi + AMP + H+ + Acetyl-ACP  (cytosol)

4. Protein biosynthesis
   0.05 L-Histidine + 0.5 L-Alanine + 0.25 L-Arginine + 0.5 L-Asparagine + 0.5 L-Aspartate + 0.05 L-Cysteine + 0.25 L-Glutamine + 0.5 L-Glutamate + 0.5 Glycine + 0.5 L-Isoleucine + 0.5 L-Leucine + 0.5 L-Lysine + 0.25 L-Methionine + 0.5 L-Phenylalanine + 0.25 L-Proline + 0.5 L-Serine + 0.5 L-Threonine + 0.05 L-Tryptophan + 0.25 L-Tyrosine + 0.5 L-Valine + H2O + 20 ATP => Protein biosynthesis + 20 ADP + 20 Phosphate  (cytosol)

5. Biomass Reaction
   0.4 Protein biosynthesis + 0.15 RNA transcription + 0.05 DNA replication + 0.05 Lipid + 0.2 Cofactor Pool + 20 H2O + 20 ATP => Biomass + 20 ADP + 20 Phosphate  (cytosol)

6. thiazole phosphate synthesis
   ATP + L-Tyrosine + L-Cysteine + 1-deoxy-D-xylulose5-phosphate => 4-Hydroxy-benzylalcohol + H2O + CO2 + PPi + AMP + L-Alanine + 2 H+ + 4-Methyl-5--2-phosphoethyl-thiazole  (cytosol)

7. N-Acetylmuramoyl-Ala amidohydrolase, EC 3.5.1.28
   N-Acetylmuramoyl-Ala + H2O <=> N-Acetyl-D-muramoate + L-Alanine  (cytosol)
   Genes: bmyc:DJ92_3771 or kzo:NCTC404_01617 or hpt:HPSAT_02920

8. 4-hydroxy-benzyl-alcohol dehydrogenase
   4-Hydroxy-benzylalcohol + NAD => p-Hydroxybenzaldehyde + NADH + H+  (cytosol)

9. Malate Oxidase, EC 1.1.3.3
   O2 + L-Malate => H2O2 + Oxaloacetate  (cytosol)
   Genes: hpt:HPSAT_00395

10. ATP:adenylylsulfate 3'-phosphotransferase, EC 2.7.1.25
   Adenylylselenate + ATP <=> 3'-Phosphoadenylylselenate + ADP + H+  (cytosol)
   Genes: bra:BRADO1063 or pmob:HG718_01310 or ahu:A6A40_03165 or brk:CWS35_01960

11. (FeFe)-hydrogenase, EC 1.12.7.2, 1.12.99.-
   2 Reducedferredoxin + 2 H+ <=> 2 Oxidizedferredoxin + H2  (cytosol)
   Genes: atm:ANT_22050 or vai:BU251_04515

12. 2-oxoglutarate synthase, EC 1.2.7.3
   Succinyl-CoA + CO2 + H+ + Reducedferredoxin <=> CoA + 2-Oxoglutarate + Oxidizedferredoxin  (cytosol)
   Genes: hpt:HPSAT_03850 or hps:HPSH_03925 or hpt:HPSAT_03845 or hps:HPSH_03910

13. rxn43849_c, EC 2.6.1.111
   3-Aminobutanoyl-CoA + 2-Oxoglutarate => L-Glutamate + Acetoacetyl-CoA  (cytosol)

14. Cytochrome C Oxidase, EC 1.7.2.1, 1.9.3.1
   4 Cytochrome c2+ + O2 + 4 H+ <=> 4 Cytochrome c3+ + 2 H2O  (cytosol)
   Genes: ape:APE_1623 or hhy:Halhy_4875 or ntr:B0W44_04525 or gst:HW35_16095

15. Pled, EC 2.7.7.65
   2 GTP <=> cdiGMP + 2 PPi + 2 H+  (cytosol)
   Genes: swo:Swol_0600 or dti:Desti_0042 or mev:Metev_1159 or fil:BN1229_v1_0342 or gme:Gmet_0069 or spdr:G6053_08990

16. Phosphodiesterase (Misleading), EC 3.1.4.52
   H2O + cdiGMP <=> 5'-Phosphoguanylyl(3'->5')guanosine + H+  (cytosol)
   Genes: mad:HP15_p187g91

17. Purine-Nucleoside:Phosphate Ribosyltransferase, EC 2.4.2.1
   Purine + Ribose 1-phosphate => Nebularine + Phosphate  (cytosol)
   Genes: grl:LPB144_01320 or hhr:HPSH417_05770

18. UDP-alpha-D-glucose:glycogenin alpha-D-glucosyltransferase, EC 2.4.1.186
   Glycogenin + UDP-glucose <=> alpha-D-Glucosylglycogenin + UDP  (cytosol)
   Genes: lxl:KDY119_03249

19. 3'(2'),5'-BISPHOSPHATE-NUCLEOTIDASE-RXN, EC 3.1.3.7
   H2O + Adenosine 3-5-bisphosphate => Phosphate + AMP  (cytosol)
   Genes: dat:HRM2_10850 or kst:KSMBR1_2007 or capn:CBG49_08815

20. NADH:(quinone-acceptor) oxidoreductase, EC 1.6.5.2
   Vitamin K + NADH + H+ <=> Reduced Vitamin K + NAD  (cytosol)
   Genes: meth:MBMB1_1731

21. dTDPglucose 4-epimerase, EC 5.1.3.2
   dTDPglucose <=> dTDP-galactose  (cytosol)
   Genes: hpt:HPSAT_05225

22. precorrin-6Y C5,15-methyltransferase (decarboxylating), EC 2.1.1.132
   Cobalt-precorrin 6B + 2 S-Adenosyl-L-methionine <=> Cobalt-precorrin 8 + CO2 + 2 S-Adenosyl-homocysteine + H+  (cytosol)
   Genes: pbq:C3V37_02295

23. Methanol Hydrogen Peroxide Oxidoreductase, EC 1.11.1.21, 1.11.1.6, 1.11.1.7
   Methanol + H2O2 => Formaldehyde + 2 H2O  (cytosol)
   Genes: hpt:HPSAT_02355 or hpt:HPSAT_02320

24. tRNA-guanine:queuine tRNA-ribosyltransferase, EC 2.4.2.29
   Base Q + tRNA guanine <=> tRNA queuine + Guanine  (cytosol)
   Genes: hpt:HPSAT_01405 or psf:PSE_3210

25. Aconitate Hydratase, Glyoxysome, EC 4.2.1.3
   Citrate <=> Isocitrate  (cytosol)
   Genes: hpt:HPSAT_02885

26. Plastoquinol:oxidized-plastocyanin oxidoreductase, EC 1.10.9.1
   Plastoquinol-9 + 2 Oxidized plastocyanin <=> Plastoquinone A + 2 Reduced plastocyanin + 2 H+  (cytosol)
   Genes: gbm:Gbem_1088

27. Plastoquinol:oxidized-plastocyanin oxidoreductase, EC 1.10.9.1
   Plastoquinol-1 + 2 Oxidized plastocyanin <=> Plastoquinone-1 + 2 H+ + 2 Reduced plastocyanin  (cytosol)
   Genes: gbm:Gbem_1088

28. Monocarboxylic acid amide amidohydrolase, EC 3.5.1.4
   Monocarboxylic acid amide + H2O <=> NH3 + Carboxylic acid  (cytosol)
   Genes: hpj:jhp_0279 or vei:Veis_0353

29. 4-Carboxy-4-hydroxy-2-oxoadipate hydro-lyase, EC 4.2.1.80
   4-Carboxy-4-hydroxy-2-oxoadipate <=> 4-Carboxy-2-oxo-3-hexenedioate + H2O  (cytosol)
   Genes: ebw:BWG_0239

30. CTP:tRNA cytidylyltransferase, EC 2.7.7.72
   tRNA with a 3' cytidine + CTP <=> tRNA with a 3' CC + PPi + H+  (cytosol)
   Genes: psor:RSJ16_14500

31. ATP:tRNA adenylyltransferase, EC 2.7.7.72
   tRNA with a 3' CC + ATP <=> tRNA with a 3' CCA end + PPi + H+  (cytosol)
   Genes: psor:RSJ16_14500

32. Nicotinate Nucleotide Pyrophosphate Phosphoribosyltransferase Carboxylating
   H+ + 5 PRPP + 3 Quinolinate => 13 CO + 6 PPi + 3 Nicotinate ribonucleotide  (cytosol)
   Genes: hpt:HPSAT_06565

33. [enzyme]-S-sulfanylcysteine:tRNA-uridine sulfurtransferase(ATP-hydrolysing), EC 2.8.1.4
   tRNA uridine + C15812 + ATP <=> tRNA containing s2U + C15811 + PPi + AMP  (cytosol)
   Genes: hpt:HPSAT_06455 or hpt:HPSAT_00060

34. 3-Methyl-2-Oxobutanoate:Lipoamide Oxidoreductase(Decarboxylating And Acceptor-2-Methylpropanoylating), EC 1.2.4.4
   Lipoamide + H+ + 3-Methyl-2-oxobutanoate => S-(2-Methylpropionyl)-dihydrolipoamide + CO2  (cytosol)
   Genes: vbs:EGM51_15505

35. 2-oxoisovalerate dehydrogenase, putative / 3-methyl-2-oxobutanoate dehydrogenase, putative / branched-chain alpha-keto acid dehydrogenase E1 alpha subunit, putative, EC 1.2.4.4
   2-Oxo-3-methylvalerate + H+ + Lipoamide <=> S-(2-Methylbutanoyl)-dihydrolipoamide + CO2  (cytosol)
   Genes: vbs:EGM51_15505

36. ATP:N-acetyl-D-glucosamine 1-phosphotransferase, EC 2.7.1.162
   ATP + N-Acetyl-beta-D-glucosamine <=> 2-acetamido-2-deoxy-1-O-phosphonato-alpha-D-glucopyranose + ADP + H+  (cytosol)
   Genes: psf:PSE_0650

37. Glucose 6-Phosphate Dehydrogenase (G6P-A), EC 1.1.1.49
   NADP + 6-O-phosphonato-alpha-D-glucopyranose <=> NADPH + H+ + 6-phospho-D-glucono-1-5-lactone  (cytosol)
   Genes: hpt:HPSAT_05260

38. (5-L-Glutamyl)-Peptide:Se-Methylselenocysteine 5-Glutamyltransferase, EC 2.3.2.2
   Se-Methylselenocysteine + (5-L-Glutamyl)-peptide <=> 5-L-Glutamyl-Se-methylselenocysteine + Peptide  (cytosol)
   Genes: hpt:HPSAT_05355

39. gamma-glutamyltranspeptidase family protein, EC 2.3.2.2
   Leukotriene C4 + H2O <=> LTD4 + 2-Aminoglutaric acid  (cytosol)
   Genes: hpt:HPSAT_05355

40. Gamma Glutamyl Beta Aminopropiononitrile Amidohydrolase
   2-Aminoglutaric acid + H+ + L-3-Cyanoalanine => gamma-Glutamyl-3-aminopropiononitrile + H2O + CO2  (cytosol)
   Genes: hpt:HPSAT_05355

41. Acylphosphatase, EC 3.6.1.7
   H2O + 1,3-Bisphospho-D-glycerate => Phosphate + H+ + 3-Phosphoglycerate  (cytosol)
   Genes: cma:Cmaq_1977

42. Atp:L-Selenomethione S-Adenosyltransferase, EC 2.5.1.6
   H2O + ATP + Selenomethionine <=> Se-Adenosylselenomethionine + Phosphate + PPi + H+  (cytosol)
   Genes: hhq:HPSH169_00970

43. 4-(phosphonooxy)threonine:NAD oxidoreductase, EC 1.1.1.262
   NAD + 4-(Phosphonooxy)-threonine => NADH + CO2 + 3-Amino-2-oxopropyl phosphate  (cytosol)
   Genes: hpy:HP1583 or rhj:HZY79_12550

44. Hydrogen Sulfide Nadp Oxidoreductase
   3 H2O + NADP + H2S => NADPH + 5 H+ + Sulfite  (cytosol)

45. DNA replication
   dATP + 0.5 dCTP + TTP + 0.5 dGTP + 4 ATP + H2O => DNA replication + 4 ADP + 4 Phosphate + PPi  (cytosol)

46. Cofactor Pool
   0.005 Pyridoxol + 0.005 Mn2+ + 0.005 Na+ + 0.005 Cl- + 0.005 BIOT + 0.005 PAN + 0.005 Folate + 0.005 Nicotinamide + 0.005 ABEE + 0.005 Riboflavin + 0.005 Thiamin + 0.005 Co2+ + 0.005 Mg + 0.005 Ca2+ + 0.005 Fe2+ + 0.005 K+ + 0.005 Acetyl-CoA + 0.0005 CoA + 0.0005 FAD + 0.005 NAD + 0.005 NADH + 0.005 NADP + 0.005 NADPH + 0.005 ATP + 0.005 ADP + 0.5 Phosphate + 0.005 PPi + 0.005 GTP + 0.005 GDP => Cofactor Pool  (cytosol)

47. Glycerol-3-Phosphate: Acyl-Coa Acyltransferase (16:0), EC 2.3.1.15
   H+ + Glycerol-3-phosphate + Palmitoyl-CoA => 1-hexadecanoyl-sn-glycerol 3-phosphate + CoA  (cytosol)

48. palmitoyl-1-acylglycerol-3-phosphate O-acyltransferase, EC 2.3.1.51
   Palmitoyl-CoA + 1-hexadecanoyl-sn-glycerol 3-phosphate => CoA + 1,2-dihexadecanoyl-sn-glycerol 3-phosphate  (cytosol)

49. Phosphatidate phosphatase (n-C16:0), EC 3.1.3.4
   1,2-dihexadecanoyl-sn-glycerol 3-phosphate + H2O => 1,2-Diacyl-sn-glycerol dihexadecanoyl + Phosphate + H+  (cytosol)

50. palmitoyl-UDP-glucosyltransferase (monoglucosyl)
   UDP-glucose + 1,2-Diacyl-sn-glycerol dihexadecanoyl => UDP + Monoglucosyl-1,2 dipalmitoylglycerol  (cytosol)

51. palmitoyl-UDP-glucosyltransferase (diglucosyl)
   Monoglucosyl-1,2 dipalmitoylglycerol + UDP-glucose => Diglucosyl-1,2 dipalmitoylglycerol + UDP  (cytosol)

52. Lipid composition
   0.005 Phosphatidylglycerophosphate ditetradecanoyl + 0.005 Phosphatidylglycerophosphate dihexadecanoyl + 0.005 Phosphatidylglycerol dioctadecanoyl + 0.005 Diglucosyl-1,2 dipalmitoylglycerol + 0.005 Diglucosyl-1,2 dimyristoylglycerol + 0.005 Monoglucosyl-1,2 dipalmitoylglycerol + 0.005 Monoglucosyl-1,2 dimyristoylglycerol => Lipid  (cytosol)

53. CDP-diacylglycerol synthetase (n-C16:0), EC 2.7.7.41
   CTP + 1,2-dihexadecanoyl-sn-glycerol 3-phosphate => CDP-1,2-dihexadecanoylglycerol + PPi + H+  (cytosol)

54. Phosphatidylglycerol synthase (n-C16:0), EC 2.7.8.5
   Glycerol-3-phosphate + CDP-1,2-dihexadecanoylglycerol => CMP + Phosphatidylglycerophosphate dihexadecanoyl  (cytosol)

55. Fatty Acid Biosynthesis (N-C18:0)
   16 NADPH + 15 H+ + Acetoacetyl-ACP + 7 Malonyl-acyl-carrierprotein- => 8 H2O + 16 NADP + 7 CO2 + 7 ACP + Octadecanoyl-ACP  (cytosol)

56. glycerol-3-phosphate acyltransferase (C18:0), EC 2.3.1.15
   Octadecanoyl-ACP + H+ + Glycerol-3-phosphate => 1-octadecanoyl-sn-glycerol 3-phosphate + ACP  (cytosol)

57. 1-octadecanoyl-sn-glycerol 3-phosphate O-acyltransferase (n-C18:0), EC 2.3.1.51
   1-octadecanoyl-sn-glycerol 3-phosphate + 2 H+ + Octadecanoyl-ACP => 1,2-dioctadecanoyl-sn-glycerol 3-phosphate + ACP  (cytosol)

58. CDP-diacylglycerol synthetase (n-C18:0), EC 2.7.7.41
   1,2-dioctadecanoyl-sn-glycerol 3-phosphate + CTP => CDP-1,2-dioctadecanoylglycerol + PPi + H+  (cytosol)

59. Phosphatidylglycerol synthase (n-C18:0), EC 2.7.8.5
   Glycerol-3-phosphate + CDP-1,2-dioctadecanoylglycerol => CMP + Phosphatidylglycerophosphate dioctadecanoyl  (cytosol)

60. phosphatidylglycerol phosphate phosphatase (n-C18:0), EC 3.1.3.27
   Phosphatidylglycerophosphate dioctadecanoyl + H2O => Phosphate + H+ + Phosphatidylglycerol dioctadecanoyl  (cytosol)

61. 4-amino-2-methyl-5-phosphomethylpyrimidine synthetase
   H2O + AIR => 2 Formate + 4 H+ + 4-Amino-5-phosphomethyl-2-methylpyrimidine  (cytosol)

62. glycerol-3-phosphate acyltransferase (C14:0), EC 2.3.1.15
   Glycerol-3-phosphate + Myristoyl-ACP => ACP + 1-tetradecanoyl-sn-glycerol 3-phosphate  (cytosol)

63. 1-tetradecanoyl-sn-glycerol 3-phosphate O-acyltransferase (n-C14:0), EC 2.3.1.51
   1-tetradecanoyl-sn-glycerol 3-phosphate + H+ + Myristoyl-ACP => 1,2-ditetradecanoyl-sn-glycerol 3-phosphate + ACP  (cytosol)

64. Phosphatidate phosphatase (n-C14:0), EC 3.1.3.4
   1,2-ditetradecanoyl-sn-glycerol 3-phosphate + H2O => 1,2-Diacyl-sn-glycerol ditetradecanoyl + Phosphate + H+  (cytosol)

65. myristoyl-UDP-glucosyltransferase (monoglucosyl)
   UDP-glucose + 1,2-Diacyl-sn-glycerol ditetradecanoyl => Monoglucosyl-1,2 dimyristoylglycerol + UDP  (cytosol)

66. myristoyl-UDP-glucosyltransferase (diglucosyl)
   UDP-glucose + Monoglucosyl-1,2 dimyristoylglycerol => Diglucosyl-1,2 dimyristoylglycerol + UDP  (cytosol)

67. CDP-diacylglycerol synthetase (n-C14:0), EC 2.7.7.41
   CTP + 1,2-ditetradecanoyl-sn-glycerol 3-phosphate => CDP-1,2-ditetradecanoylglycerol + PPi + H+  (cytosol)

68. Phosphatidylglycerol synthase (n-C14:0), EC 2.7.8.5
   Glycerol-3-phosphate + CDP-1,2-ditetradecanoylglycerol => CMP + Phosphatidylglycerophosphate ditetradecanoyl  (cytosol)

69. Succinate dehydrogenase (ubiquinone), EC 1.3.5.1
   Succinate => 2 H+ + Fumarate  (cytosol)

70. L-Aspartate:ammonia ligase (ADP-forming), EC 6.3.1.4
   ATP + NH3 + L-Aspartate => L-Asparagine + ADP + Phosphate + H+  (cytosol)

71. RNA transcription
   0.5 CTP + 0.5 UTP + 2 ATP + 0.5 GTP + H2O => RNA transcription + 2 ADP + 2 Phosphate + PPi  (cytosol)

72. biotin carboxylase, EC 6.3.4.14
   ATP + H2CO3 + Holo-[carboxylase] <=> Carboxybiotin-carboxyl-carrier protein + ADP + Phosphate + H+  (cytosol)
   Genes: hpt:HPSAT_05175

73. Acetyl-Coa Carboxylase (Biotin-Dependent), EC 6.4.1.2
   Acetyl-CoA + Carboxybiotin-carboxyl-carrier protein <=> Malonyl-CoA + Holo-[carboxylase]  (cytosol)
   Genes: hpt:HPSAT_04020 or hpt:HPSAT_04655

74. B-Ketoacyl Synthetase (Palmitate, N-C16:0)
   14 NADPH + Acetyl-CoA + 20 H+ + 7 Malonyl-CoA => 6 H2O + 14 NADP + 8 CoA + 7 CO2 + Palmitate  (cytosol)

75. Hydrogen selenide:NADP+ oxidoreductase, EC 1.8.1.2
   3 H2O + 3 NADPH + Selenide => 3 NADP + 10 H+ + Selenite  (cytosol)

76. Hydrogen-sulfide:ferredoxin oxidoreductase, EC 1.8.7.1
   7 H+ + Selenite + 6 Reducedferredoxin => 3 H2O + Selenide + 6 Oxidizedferredoxin  (cytosol)

Genes: hpt:HPSAT_00960, hpt:HPSAT_00505, hpt:HPSAT_00395, bra:BRADO1063, pmob:HG718_01310, ahu:A6A40_03165, brk:CWS35_01960, atm:ANT_22050, vai:BU251_04515, ape:APE_1623, hhy:Halhy_4875, ntr:B0W44_04525, gst:HW35_16095, swo:Swol_0600, dti:Desti_0042, mev:Metev_1159, fil:BN1229_v1_0342, gme:Gmet_0069, spdr:G6053_08990, grl:LPB144_01320, hhr:HPSH417_05770, lxl:KDY119_03249, hpt:HPSAT_03850, hps:HPSH_03925, hpt:HPSAT_03845, hps:HPSH_03910, dat:HRM2_10850, kst:KSMBR1_2007, capn:CBG49_08815, meth:MBMB1_1731, mad:HP15_p187g91, hpt:HPSAT_05225, pbq:C3V37_02295, hpt:HPSAT_02355, hpt:HPSAT_02320, hpt:HPSAT_01405, psf:PSE_3210, hpt:HPSAT_02885, gbm:Gbem_1088, hpj:jhp_0279, vei:Veis_0353, ebw:BWG_0239, bmyc:DJ92_3771, kzo:NCTC404_01617, hpt:HPSAT_02920, psor:RSJ16_14500, hpt:HPSAT_06565, hpt:HPSAT_05175, hpt:HPSAT_04020, hpt:HPSAT_04655, hpt:HPSAT_06455, hpt:HPSAT_00060, vbs:EGM51_15505, psf:PSE_0650, hpt:HPSAT_05260, hpt:HPSAT_05355, cma:Cmaq_1977, hhq:HPSH169_00970, hpy:HP1583, rhj:HZY79_12550